AGORA2 Escherichia coli DEC2A: Unassigned
Organism: Escherichia coli DEC2A
3 reactions and 6 genes.

1. ATP:(R)-Glycerate 3-Phosphotransferase Ec:2.7.1.31 (r0339)
   ATP + D-glycerate → 3-Phospho-D-glycerate + ADP + proton  (cytosol)
   Genes: (WP_001339221.1 or BD68_RS18745) or (BD68_RS13495 or BD68_RS09515 or WP_000977239.1)

2. Isocitrate:NADP+ Oxidoreductase (Decarboxylating) Ec:1.1.1.42 (r0422)
   Isocitrate + Nicotinamide adenine dinucleotide phosphate ⇌ oxalatosuccinate(3-) + proton + Nicotinamide adenine dinucleotide phosphate - reduced  (cytosol)
   Genes: BD68_RS15505

3. Oxalosuccinate:NADP+ Oxidoreductase (Decarboxylating) Ec:1.1.1.42 (r0082)
   oxalatosuccinate(3-) + proton → 2-Oxoglutarate + Carbon dioxide  (cytosol)
   Genes: BD68_RS15505